SLIME pseudo reaction in an organism or community that the file does not name (part 1 of 2)
Subsystem of Model Exported from COBRA Toolbox (emilpaulitz/PCM), a genome-scale metabolic model of an organism or community that the file does not name. It holds 210 reactions.

- [GP0401] PG(18:1(9Z)/16:0), prokaryotic [chloroplastMembrane] -> FA 16:0 chain [chloroplast] + FA 18:1(9Z) chain [chloroplast] + PG backbone [chloroplast]. SLIME reaction, no gene assigned.
- FA 16:0 chain + FA 16:1(7Z) chain + FA 16:2(7Z,10Z) chain + FA 16:3(7Z,10Z,13Z) chain + FA 18:0 chain + FA 18:1(9Z) chain + FA 18:2(9Z,12Z) chain + FA 18:3(9Z,12Z,15Z) chain + Chlorophyll-a chain + Chlorophyll-b chain + Phytyl chain -> Lipid chain in the chloroplast. SLIME reaction [lipid pseudoreaction - chain], no gene assigned.
- Lipid backbone + Lipid chain -> Lipid in the chloroplast. SLIME reaction [merge], no gene assigned.
- CDP-DG C34 backbone + Chlorophyll backbone + DG backbone + DGDG backbone + fatty acid backbone + LPA backbone + MGDG backbone + MGMG backbone + PA backbone + PC backbone + PG backbone + PGP backbone + SQDG backbone + TG backbone -> Lipid backbone in the chloroplast. SLIME reaction [lipid pseudoreaction - backbone], no gene assigned.
- [GP0401] PG(18:1(9Z)/16:1(3E)), prokaryotic [chloroplastMembrane] -> FA 16:1(7Z) chain [chloroplast] + FA 18:1(9Z) chain [chloroplast] + PG backbone [chloroplast]. SLIME reaction, no gene assigned.
- [GP0401] PG(18:2(9Z,12Z)/16:1(3E)), prokaryotic [chloroplastMembrane] -> FA 16:1(7Z) chain [chloroplast] + FA 18:2(9Z,12Z) chain [chloroplast] + PG backbone [chloroplast]. SLIME reaction, no gene assigned.
- [GP0401] PG(18:3(9Z,12Z,15Z)/16:1(3E)), prokaryotic [chloroplastMembrane] -> FA 16:1(7Z) chain [chloroplast] + FA 18:3(9Z,12Z,15Z) chain [chloroplast] + PG backbone [chloroplast]. SLIME reaction, no gene assigned.
- [GP0501] PGP(18:1(9Z)/16:0), prokaryotic [chloroplastMembrane] -> FA 16:0 chain [chloroplast] + FA 18:1(9Z) chain [chloroplast] + PGP backbone [chloroplast]. SLIME reaction, no gene assigned.
- [GL0501] SQDG(16:0/18:2(9Z,12Z)), eukaryotic [chloroplastMembrane] -> FA 16:0 chain [chloroplast] + FA 18:2(9Z,12Z) chain [chloroplast] + SQDG backbone [chloroplast]. SLIME reaction, no gene assigned.
- [GL0501] SQDG(16:0/18:3(9Z,12Z,15Z)), eukaryotic [chloroplastMembrane] -> FA 16:0 chain [chloroplast] + FA 18:3(9Z,12Z,15Z) chain [chloroplast] + SQDG backbone [chloroplast]. SLIME reaction, no gene assigned.
- [GL0501] SQDG(18:1(9Z)/16:0), prokaryotic [chloroplastMembrane] -> FA 16:0 chain [chloroplast] + FA 18:1(9Z) chain [chloroplast] + SQDG backbone [chloroplast]. SLIME reaction, no gene assigned.
- [GL0501] SQDG(18:2(9Z,12Z)/16:0), prokaryotic [chloroplastMembrane] -> FA 16:0 chain [chloroplast] + FA 18:2(9Z,12Z) chain [chloroplast] + SQDG backbone [chloroplast]. SLIME reaction, no gene assigned.
- [GL0501] SQDG(18:3(9Z,12Z,15Z)/16:0), prokaryotic [chloroplastMembrane] -> FA 16:0 chain [chloroplast] + FA 18:3(9Z,12Z,15Z) chain [chloroplast] + SQDG backbone [chloroplast]. SLIME reaction, no gene assigned.
- [GL0301] TG(16:0/16:0/16:0) [plastoglobuli] -> 3 FA 16:0 chain [chloroplast] + TG backbone [chloroplast]. SLIME reaction, no gene assigned.
- TG backbone + TG backbone + TG backbone + TG backbone -> TG backbone in the chloroplast. SLIME reaction, no gene assigned.
- [GL0301] TG(16:0_16:0_16:1(7Z)) [plastoglobuli] -> 2 FA 16:0 chain [chloroplast] + FA 16:1(7Z) chain [chloroplast] + TG backbone [chloroplast]. SLIME reaction, no gene assigned.
- [GL0301] TG(16:0_16:1(7Z)_16:1(7Z)) [plastoglobuli] -> FA 16:0 chain [chloroplast] + 2 FA 16:1(7Z) chain [chloroplast] + TG backbone [chloroplast]. SLIME reaction, no gene assigned.
- [GL0301] TG(16:0/16:0/16:2(7Z,10Z)) [plastoglobuli] -> 2 FA 16:0 chain [chloroplast] + FA 16:2(7Z,10Z) chain [chloroplast] + TG backbone [chloroplast]. SLIME reaction, no gene assigned.
- [GL0301] TG(16:0_16:1(7Z)_16:2(7Z,10Z)) [plastoglobuli] -> FA 16:0 chain [chloroplast] + FA 16:1(7Z) chain [chloroplast] + FA 16:2(7Z,10Z) chain [chloroplast] + TG backbone [chloroplast]. SLIME reaction, no gene assigned.
- [GL0301] TG(16:1(7Z)/16:1(7Z)/16:1(7Z)) [plastoglobuli] -> 3 FA 16:1(7Z) chain [chloroplast] + TG backbone [chloroplast]. SLIME reaction, no gene assigned.
- [GL0301] TG(16:0/16:0/16:3(7Z,10Z,13Z)) [plastoglobuli] -> 2 FA 16:0 chain [chloroplast] + FA 16:3(7Z,10Z,13Z) chain [chloroplast] + TG backbone [chloroplast]. SLIME reaction, no gene assigned.
- [GL0301] TG(16:2(7Z,10Z)/16:2(7Z,10Z)/16:0) [plastoglobuli] -> FA 16:0 chain [chloroplast] + 2 FA 16:2(7Z,10Z) chain [chloroplast] + TG backbone [chloroplast]. SLIME reaction, no gene assigned.
- [GL0301] TG(16:1(7Z)_16:1(7Z)_16:2(7Z,10Z)) [plastoglobuli] -> 2 FA 16:1(7Z) chain [chloroplast] + FA 16:2(7Z,10Z) chain [chloroplast] + TG backbone [chloroplast]. SLIME reaction, no gene assigned.
- [GL0301] TG(16:1(7Z)/16:0/16:3(7Z,10Z,13Z)) [plastoglobuli] -> FA 16:0 chain [chloroplast] + FA 16:1(7Z) chain [chloroplast] + FA 16:3(7Z,10Z,13Z) chain [chloroplast] + TG backbone [chloroplast]. SLIME reaction, no gene assigned.
- [GL0301] TG(16:2(7Z,10Z)/16:3(7Z,10Z,13Z)/16:0) [plastoglobuli] -> FA 16:0 chain [chloroplast] + FA 16:2(7Z,10Z) chain [chloroplast] + FA 16:3(7Z,10Z,13Z) chain [chloroplast] + TG backbone [chloroplast]. SLIME reaction, no gene assigned.
- [GL0301] TG(16:1(7Z)_16:2(7Z,10Z)_16:2(7Z,10Z)) [plastoglobuli] -> FA 16:1(7Z) chain [chloroplast] + 2 FA 16:2(7Z,10Z) chain [chloroplast] + TG backbone [chloroplast]. SLIME reaction, no gene assigned.
- [GL0301] TG(16:1(7Z)/16:1(7Z)/16:3(7Z,10Z,13Z)) [plastoglobuli] -> 2 FA 16:1(7Z) chain [chloroplast] + FA 16:3(7Z,10Z,13Z) chain [chloroplast] + TG backbone [chloroplast]. SLIME reaction, no gene assigned.
- [GL0301] TG(16:1(7Z)_16:2(7Z,10Z)_16:3(7Z,10Z,13Z)) [plastoglobuli] -> FA 16:1(7Z) chain [chloroplast] + FA 16:2(7Z,10Z) chain [chloroplast] + FA 16:3(7Z,10Z,13Z) chain [chloroplast] + TG backbone [chloroplast]. SLIME reaction, no gene assigned.
- [GL0301] TG(16:2(7Z,10Z)/16:2(7Z,10Z)/16:2(7Z,10Z)) [plastoglobuli] -> 3 FA 16:2(7Z,10Z) chain [chloroplast] + TG backbone [chloroplast]. SLIME reaction, no gene assigned.
- [GL0301] TG(16:2(7Z,10Z)_16:2(7Z,10Z)_16:3(7Z,10Z,13Z)) [plastoglobuli] -> 2 FA 16:2(7Z,10Z) chain [chloroplast] + FA 16:3(7Z,10Z,13Z) chain [chloroplast] + TG backbone [chloroplast]. SLIME reaction, no gene assigned.
- [GL0301] TG(16:2(7Z,10Z)/16:3(7Z,10Z,13Z)/16:3(7Z,10Z,13Z)) [plastoglobuli] -> FA 16:2(7Z,10Z) chain [chloroplast] + 2 FA 16:3(7Z,10Z,13Z) chain [chloroplast] + TG backbone [chloroplast]. SLIME reaction, no gene assigned.
- [GL0301] TG(16:0/16:0/18:0) [plastoglobuli] -> 2 FA 16:0 chain [chloroplast] + FA 18:0 chain [chloroplast] + TG backbone [chloroplast]. SLIME reaction, no gene assigned.
- [GL0301] TG(16:0_16:0_18:1(9Z)) [plastoglobuli] -> 2 FA 16:0 chain [chloroplast] + FA 18:1(9Z) chain [chloroplast] + TG backbone [chloroplast]. SLIME reaction, no gene assigned.
- [GL0301] TG(16:1(7Z)/16:0/18:0) [plastoglobuli] -> FA 16:0 chain [chloroplast] + FA 16:1(7Z) chain [chloroplast] + FA 18:0 chain [chloroplast] + TG backbone [chloroplast]. SLIME reaction, no gene assigned.
- [GL0301] TG(16:0_16:1(7Z)_18:1(9Z)) [plastoglobuli] -> FA 16:0 chain [chloroplast] + FA 16:1(7Z) chain [chloroplast] + FA 18:1(9Z) chain [chloroplast] + TG backbone [chloroplast]. SLIME reaction, no gene assigned.
- [GL0301] TG(16:1(7Z)/16:1(7Z)/18:0) [plastoglobuli] -> 2 FA 16:1(7Z) chain [chloroplast] + FA 18:0 chain [chloroplast] + TG backbone [chloroplast]. SLIME reaction, no gene assigned.
- [GL0301] TG(16:0/16:0/18:2(9Z,12Z)) [plastoglobuli] -> 2 FA 16:0 chain [chloroplast] + FA 18:2(9Z,12Z) chain [chloroplast] + TG backbone [chloroplast]. SLIME reaction, no gene assigned.
- [GL0301] TG(16:0_16:0_18:3(9Z,12Z,15Z)) [plastoglobuli] -> 2 FA 16:0 chain [chloroplast] + FA 18:3(9Z,12Z,15Z) chain [chloroplast] + TG backbone [chloroplast]. SLIME reaction, no gene assigned.
- [GL0301] TG(16:0_16:2(7Z,10Z)_18:1(9Z)) [plastoglobuli] -> FA 16:0 chain [chloroplast] + FA 16:2(7Z,10Z) chain [chloroplast] + FA 18:1(9Z) chain [chloroplast] + TG backbone [chloroplast]. SLIME reaction, no gene assigned.
- [GL0301] TG(16:0_16:1(7Z)_18:2(9Z,12Z)) [plastoglobuli] -> FA 16:0 chain [chloroplast] + FA 16:1(7Z) chain [chloroplast] + FA 18:2(9Z,12Z) chain [chloroplast] + TG backbone [chloroplast]. SLIME reaction, no gene assigned.
- [GL0301] TG(16:1(7Z)_16:1(7Z)_18:1(9Z)) [plastoglobuli] -> 2 FA 16:1(7Z) chain [chloroplast] + FA 18:1(9Z) chain [chloroplast] + TG backbone [chloroplast]. SLIME reaction, no gene assigned.
- [GL0301] TG(16:1(7Z)/16:2(7Z,10Z)/18:0) [plastoglobuli] -> FA 16:1(7Z) chain [chloroplast] + FA 16:2(7Z,10Z) chain [chloroplast] + FA 18:0 chain [chloroplast] + TG backbone [chloroplast]. SLIME reaction, no gene assigned.
- [GL0301] TG(18:2(9Z,12Z)/16:2(7Z,10Z)/16:0) [plastoglobuli] -> FA 16:0 chain [chloroplast] + FA 16:2(7Z,10Z) chain [chloroplast] + FA 18:2(9Z,12Z) chain [chloroplast] + TG backbone [chloroplast]. SLIME reaction, no gene assigned.
- [GL0301] TG(16:0_16:1(7Z)_18:3(9Z,12Z,15Z)) [plastoglobuli] -> FA 16:0 chain [chloroplast] + FA 16:1(7Z) chain [chloroplast] + FA 18:3(9Z,12Z,15Z) chain [chloroplast] + TG backbone [chloroplast]. SLIME reaction, no gene assigned.
- [GL0301] TG(16:1(7Z)_16:2(7Z,10Z)_18:1(9Z)) [plastoglobuli] -> FA 16:1(7Z) chain [chloroplast] + FA 16:2(7Z,10Z) chain [chloroplast] + FA 18:1(9Z) chain [chloroplast] + TG backbone [chloroplast]. SLIME reaction, no gene assigned.
- [GL0301] TG(16:1(7Z)_16:1(7Z)_18:2(9Z,12Z)) [plastoglobuli] -> 2 FA 16:1(7Z) chain [chloroplast] + FA 18:2(9Z,12Z) chain [chloroplast] + TG backbone [chloroplast]. SLIME reaction, no gene assigned.
- [GL0301] TG(18:1(9Z)/16:0/16:3(7Z,10Z,13Z)) [plastoglobuli] -> FA 16:0 chain [chloroplast] + FA 16:3(7Z,10Z,13Z) chain [chloroplast] + FA 18:1(9Z) chain [chloroplast] + TG backbone [chloroplast]. SLIME reaction, no gene assigned.
- [GL0301] TG(16:2(7Z,10Z)/16:2(7Z,10Z)/18:0) [plastoglobuli] -> 2 FA 16:2(7Z,10Z) chain [chloroplast] + FA 18:0 chain [chloroplast] + TG backbone [chloroplast]. SLIME reaction, no gene assigned.
- [GL0301] TG(18:2(9Z,12Z)/16:3(7Z,10Z,13Z)/16:0) [plastoglobuli] -> FA 16:0 chain [chloroplast] + FA 16:3(7Z,10Z,13Z) chain [chloroplast] + FA 18:2(9Z,12Z) chain [chloroplast] + TG backbone [chloroplast]. SLIME reaction, no gene assigned.
- [GL0301] TG(16:0_16:2(7Z,10Z)_18:3(9Z,12Z,15Z)) [plastoglobuli] -> FA 16:0 chain [chloroplast] + FA 16:2(7Z,10Z) chain [chloroplast] + FA 18:3(9Z,12Z,15Z) chain [chloroplast] + TG backbone [chloroplast]. SLIME reaction, no gene assigned.
- [GL0301] TG(16:1(7Z)_16:2(7Z,10Z)_18:2(9Z,12Z)) [plastoglobuli] -> FA 16:1(7Z) chain [chloroplast] + FA 16:2(7Z,10Z) chain [chloroplast] + FA 18:2(9Z,12Z) chain [chloroplast] + TG backbone [chloroplast]. SLIME reaction, no gene assigned.
- [GL0301] TG(16:2(7Z,10Z)_16:2(7Z,10Z)_18:1(9Z)) [plastoglobuli] -> 2 FA 16:2(7Z,10Z) chain [chloroplast] + FA 18:1(9Z) chain [chloroplast] + TG backbone [chloroplast]. SLIME reaction, no gene assigned.
- [GL0301] TG(18:1(9Z)/16:1(7Z)/16:3(7Z,10Z,13Z)) [plastoglobuli] -> FA 16:1(7Z) chain [chloroplast] + FA 16:3(7Z,10Z,13Z) chain [chloroplast] + FA 18:1(9Z) chain [chloroplast] + TG backbone [chloroplast]. SLIME reaction, no gene assigned.
- [GL0301] TG(16:2(7Z,10Z)/16:3(7Z,10Z,13Z)/18:0) [plastoglobuli] -> FA 16:2(7Z,10Z) chain [chloroplast] + FA 16:3(7Z,10Z,13Z) chain [chloroplast] + FA 18:0 chain [chloroplast] + TG backbone [chloroplast]. SLIME reaction, no gene assigned.
- [GL0301] TG(16:1(7Z)/16:1(7Z)/18:3(9Z,12Z,15Z)) [plastoglobuli] -> 2 FA 16:1(7Z) chain [chloroplast] + FA 18:3(9Z,12Z,15Z) chain [chloroplast] + TG backbone [chloroplast]. SLIME reaction, no gene assigned.
- [GL0301] TG(16:0_16:3(7Z,10Z,13Z)_18:3(9Z,12Z,15Z)) [plastoglobuli] -> FA 16:0 chain [chloroplast] + FA 16:3(7Z,10Z,13Z) chain [chloroplast] + FA 18:3(9Z,12Z,15Z) chain [chloroplast] + TG backbone [chloroplast]. SLIME reaction, no gene assigned.
- [GL0301] TG(16:1(7Z)_16:3(7Z,10Z,13Z)_18:2(9Z,12Z)) [plastoglobuli] -> FA 16:1(7Z) chain [chloroplast] + FA 16:3(7Z,10Z,13Z) chain [chloroplast] + FA 18:2(9Z,12Z) chain [chloroplast] + TG backbone [chloroplast]. SLIME reaction, no gene assigned.
- [GL0301] TG(16:1(7Z)_16:2(7Z,10Z)_18:3(9Z,12Z,15Z)) [plastoglobuli] -> FA 16:1(7Z) chain [chloroplast] + FA 16:2(7Z,10Z) chain [chloroplast] + FA 18:3(9Z,12Z,15Z) chain [chloroplast] + TG backbone [chloroplast]. SLIME reaction, no gene assigned.
- [GL0301] TG(16:2(7Z,10Z)_16:2(7Z,10Z)_18:2(9Z,12Z)) [plastoglobuli] -> 2 FA 16:2(7Z,10Z) chain [chloroplast] + FA 18:2(9Z,12Z) chain [chloroplast] + TG backbone [chloroplast]. SLIME reaction, no gene assigned.
- [GL0301] TG(16:2(7Z,10Z)_16:3(7Z,10Z,13Z)_18:1(9Z)) [plastoglobuli] -> FA 16:2(7Z,10Z) chain [chloroplast] + FA 16:3(7Z,10Z,13Z) chain [chloroplast] + FA 18:1(9Z) chain [chloroplast] + TG backbone [chloroplast]. SLIME reaction, no gene assigned.
- [GL0301] TG(18:3(9Z,12Z,15Z)/16:3(7Z,10Z,13Z)/16:1(7Z)) [plastoglobuli] -> FA 16:1(7Z) chain [chloroplast] + FA 16:3(7Z,10Z,13Z) chain [chloroplast] + FA 18:3(9Z,12Z,15Z) chain [chloroplast] + TG backbone [chloroplast]. SLIME reaction, no gene assigned.
- [GL0301] TG(16:2(7Z,10Z)_16:3(7Z,10Z,13Z)_18:2(9Z,12Z)) [plastoglobuli] -> FA 16:2(7Z,10Z) chain [chloroplast] + FA 16:3(7Z,10Z,13Z) chain [chloroplast] + FA 18:2(9Z,12Z) chain [chloroplast] + TG backbone [chloroplast]. SLIME reaction, no gene assigned.
- [GL0301] TG(16:2(7Z,10Z)_16:2(7Z,10Z)_18:3(9Z,12Z,15Z)) [plastoglobuli] -> 2 FA 16:2(7Z,10Z) chain [chloroplast] + FA 18:3(9Z,12Z,15Z) chain [chloroplast] + TG backbone [chloroplast]. SLIME reaction, no gene assigned.
- [GL0301] TG(16:2(7Z,10Z)_16:3(7Z,10Z,13Z)_18:3(9Z,12Z,15Z)) [plastoglobuli] -> FA 16:2(7Z,10Z) chain [chloroplast] + FA 16:3(7Z,10Z,13Z) chain [chloroplast] + FA 18:3(9Z,12Z,15Z) chain [chloroplast] + TG backbone [chloroplast]. SLIME reaction, no gene assigned.
- [GL0301] TG(18:2(9Z,12Z)/16:3(7Z,10Z,13Z)/16:3(7Z,10Z,13Z)) [plastoglobuli] -> 2 FA 16:3(7Z,10Z,13Z) chain [chloroplast] + FA 18:2(9Z,12Z) chain [chloroplast] + TG backbone [chloroplast]. SLIME reaction, no gene assigned.
- [GL0301] TG(18:3(9Z,12Z,15Z)/16:3(7Z,10Z,13Z)/16:3(7Z,10Z,13Z)) [plastoglobuli] -> 2 FA 16:3(7Z,10Z,13Z) chain [chloroplast] + FA 18:3(9Z,12Z,15Z) chain [chloroplast] + TG backbone [chloroplast]. SLIME reaction, no gene assigned.
- [GL0301] TG(18:1(9Z)/16:0/18:0) [plastoglobuli] -> FA 16:0 chain [chloroplast] + FA 18:0 chain [chloroplast] + FA 18:1(9Z) chain [chloroplast] + TG backbone [chloroplast]. SLIME reaction, no gene assigned.
- [GL0301] TG(18:1(9Z)/16:1(7Z)/18:0) [plastoglobuli] -> FA 16:1(7Z) chain [chloroplast] + FA 18:0 chain [chloroplast] + FA 18:1(9Z) chain [chloroplast] + TG backbone [chloroplast]. SLIME reaction, no gene assigned.
- [GL0301] TG(18:1(9Z)/16:0/18:1(9Z)) [plastoglobuli] -> FA 16:0 chain [chloroplast] + 2 FA 18:1(9Z) chain [chloroplast] + TG backbone [chloroplast]. SLIME reaction, no gene assigned.
- [GL0301] TG(16:0_18:1(9Z)_18:2(9Z,12Z)) [plastoglobuli] -> FA 16:0 chain [chloroplast] + FA 18:1(9Z) chain [chloroplast] + FA 18:2(9Z,12Z) chain [chloroplast] + TG backbone [chloroplast]. SLIME reaction, no gene assigned.
- [GL0301] TG(16:0/18:3(9Z,12Z,15Z)/18:0) [plastoglobuli] -> FA 16:0 chain [chloroplast] + FA 18:0 chain [chloroplast] + FA 18:3(9Z,12Z,15Z) chain [chloroplast] + TG backbone [chloroplast]. SLIME reaction, no gene assigned.
- [GL0301] TG(18:1(9Z)/16:2(7Z,10Z)/18:0) [plastoglobuli] -> FA 16:2(7Z,10Z) chain [chloroplast] + FA 18:0 chain [chloroplast] + FA 18:1(9Z) chain [chloroplast] + TG backbone [chloroplast]. SLIME reaction, no gene assigned.
- [GL0301] TG(18:2(9Z,12Z)/16:1(7Z)/18:0) [plastoglobuli] -> FA 16:1(7Z) chain [chloroplast] + FA 18:0 chain [chloroplast] + FA 18:2(9Z,12Z) chain [chloroplast] + TG backbone [chloroplast]. SLIME reaction, no gene assigned.
- [GL0301] TG(18:1(9Z)/16:1(7Z)/18:1(9Z)) [plastoglobuli] -> FA 16:1(7Z) chain [chloroplast] + 2 FA 18:1(9Z) chain [chloroplast] + TG backbone [chloroplast]. SLIME reaction, no gene assigned.
- [GL0301] TG(18:2(9Z,12Z)/18:2(9Z,12Z)/16:0) [plastoglobuli] -> FA 16:0 chain [chloroplast] + 2 FA 18:2(9Z,12Z) chain [chloroplast] + TG backbone [chloroplast]. SLIME reaction, no gene assigned.
- [GL0301] TG(16:1(7Z)_18:1(9Z)_18:2(9Z,12Z)) [plastoglobuli] -> FA 16:1(7Z) chain [chloroplast] + FA 18:1(9Z) chain [chloroplast] + FA 18:2(9Z,12Z) chain [chloroplast] + TG backbone [chloroplast]. SLIME reaction, no gene assigned.
- [GL0301] TG(18:2(9Z,12Z)/16:2(7Z,10Z)/18:0) [plastoglobuli] -> FA 16:2(7Z,10Z) chain [chloroplast] + FA 18:0 chain [chloroplast] + FA 18:2(9Z,12Z) chain [chloroplast] + TG backbone [chloroplast]. SLIME reaction, no gene assigned.
- [GL0301] TG(16:0_18:1(9Z)_18:3(9Z,12Z,15Z)) [plastoglobuli] -> FA 16:0 chain [chloroplast] + FA 18:1(9Z) chain [chloroplast] + FA 18:3(9Z,12Z,15Z) chain [chloroplast] + TG backbone [chloroplast]. SLIME reaction, no gene assigned.
- [GL0301] TG(18:1(9Z)/16:2(7Z,10Z)/18:1(9Z)) [plastoglobuli] -> FA 16:2(7Z,10Z) chain [chloroplast] + 2 FA 18:1(9Z) chain [chloroplast] + TG backbone [chloroplast]. SLIME reaction, no gene assigned.
- [GL0301] TG(16:0_18:2(9Z,12Z)_18:3(9Z,12Z,15Z)) [plastoglobuli] -> FA 16:0 chain [chloroplast] + FA 18:2(9Z,12Z) chain [chloroplast] + FA 18:3(9Z,12Z,15Z) chain [chloroplast] + TG backbone [chloroplast]. SLIME reaction, no gene assigned.
- [GL0301] TG(16:1(7Z)_18:2(9Z,12Z)_18:2(9Z,12Z)) [plastoglobuli] -> FA 16:1(7Z) chain [chloroplast] + 2 FA 18:2(9Z,12Z) chain [chloroplast] + TG backbone [chloroplast]. SLIME reaction, no gene assigned.
- [GL0301] TG(16:2(7Z,10Z)_18:1(9Z)_18:2(9Z,12Z)) [plastoglobuli] -> FA 16:2(7Z,10Z) chain [chloroplast] + FA 18:1(9Z) chain [chloroplast] + FA 18:2(9Z,12Z) chain [chloroplast] + TG backbone [chloroplast]. SLIME reaction, no gene assigned.
- [GL0301] TG(18:2(9Z,12Z)/16:3(7Z,10Z,13Z)/18:0) [plastoglobuli] -> FA 16:3(7Z,10Z,13Z) chain [chloroplast] + FA 18:0 chain [chloroplast] + FA 18:2(9Z,12Z) chain [chloroplast] + TG backbone [chloroplast]. SLIME reaction, no gene assigned.
- [GL0301] TG(18:3(9Z,12Z,15Z)/16:2(7Z,10Z)/18:0) [plastoglobuli] -> FA 16:2(7Z,10Z) chain [chloroplast] + FA 18:0 chain [chloroplast] + FA 18:3(9Z,12Z,15Z) chain [chloroplast] + TG backbone [chloroplast]. SLIME reaction, no gene assigned.
- [GL0301] TG(18:1(9Z)/16:1(7Z)/18:3(9Z,12Z,15Z)) [plastoglobuli] -> FA 16:1(7Z) chain [chloroplast] + FA 18:1(9Z) chain [chloroplast] + FA 18:3(9Z,12Z,15Z) chain [chloroplast] + TG backbone [chloroplast]. SLIME reaction, no gene assigned.
- [GL0301] TG(16:0_18:3(9Z,12Z,15Z)_18:3(9Z,12Z,15Z)) [plastoglobuli] -> FA 16:0 chain [chloroplast] + 2 FA 18:3(9Z,12Z,15Z) chain [chloroplast] + TG backbone [chloroplast]. SLIME reaction, no gene assigned.
- [GL0301] TG(16:1(7Z)_18:2(9Z,12Z)_18:3(9Z,12Z,15Z)) [plastoglobuli] -> FA 16:1(7Z) chain [chloroplast] + FA 18:2(9Z,12Z) chain [chloroplast] + FA 18:3(9Z,12Z,15Z) chain [chloroplast] + TG backbone [chloroplast]. SLIME reaction, no gene assigned.
- [GL0301] TG(16:2(7Z,10Z)_18:2(9Z,12Z)_18:2(9Z,12Z)) [plastoglobuli] -> FA 16:2(7Z,10Z) chain [chloroplast] + 2 FA 18:2(9Z,12Z) chain [chloroplast] + TG backbone [chloroplast]. SLIME reaction, no gene assigned.
- [GL0301] TG(16:3(7Z,10Z,13Z)_18:1(9Z)_18:2(9Z,12Z)) [plastoglobuli] -> FA 16:3(7Z,10Z,13Z) chain [chloroplast] + FA 18:1(9Z) chain [chloroplast] + FA 18:2(9Z,12Z) chain [chloroplast] + TG backbone [chloroplast]. SLIME reaction, no gene assigned.
- [GL0301] TG(18:3(9Z,12Z,15Z)/16:3(7Z,10Z,13Z)/18:0) [plastoglobuli] -> FA 16:3(7Z,10Z,13Z) chain [chloroplast] + FA 18:0 chain [chloroplast] + FA 18:3(9Z,12Z,15Z) chain [chloroplast] + TG backbone [chloroplast]. SLIME reaction, no gene assigned.
- [GL0301] TG(16:2(7Z,10Z)_18:1(9Z)_18:3(9Z,12Z,15Z)) [plastoglobuli] -> FA 16:2(7Z,10Z) chain [chloroplast] + FA 18:1(9Z) chain [chloroplast] + FA 18:3(9Z,12Z,15Z) chain [chloroplast] + TG backbone [chloroplast]. SLIME reaction, no gene assigned.
- [GL0301] TG(18:3(9Z,12Z,15Z)/18:3(9Z,12Z,15Z)/16:1(7Z)) [plastoglobuli] -> FA 16:1(7Z) chain [chloroplast] + 2 FA 18:3(9Z,12Z,15Z) chain [chloroplast] + TG backbone [chloroplast]. SLIME reaction, no gene assigned.
- [GL0301] TG(16:2(7Z,10Z)_18:2(9Z,12Z)_18:3(9Z,12Z,15Z)) [plastoglobuli] -> FA 16:2(7Z,10Z) chain [chloroplast] + FA 18:2(9Z,12Z) chain [chloroplast] + FA 18:3(9Z,12Z,15Z) chain [chloroplast] + TG backbone [chloroplast]. SLIME reaction, no gene assigned.
- [GL0301] TG(16:3(7Z,10Z,13Z)_18:2(9Z,12Z)_18:2(9Z,12Z)) [plastoglobuli] -> FA 16:3(7Z,10Z,13Z) chain [chloroplast] + 2 FA 18:2(9Z,12Z) chain [chloroplast] + TG backbone [chloroplast]. SLIME reaction, no gene assigned.
- [GL0301] TG(18:3(9Z,12Z,15Z)/16:3(7Z,10Z,13Z)/18:1(9Z)) [plastoglobuli] -> FA 16:3(7Z,10Z,13Z) chain [chloroplast] + FA 18:1(9Z) chain [chloroplast] + FA 18:3(9Z,12Z,15Z) chain [chloroplast] + TG backbone [chloroplast]. SLIME reaction, no gene assigned.
- [GL0301] TG(16:2(7Z,10Z)_18:3(9Z,12Z,15Z)_18:3(9Z,12Z,15Z)) [plastoglobuli] -> FA 16:2(7Z,10Z) chain [chloroplast] + 2 FA 18:3(9Z,12Z,15Z) chain [chloroplast] + TG backbone [chloroplast]. SLIME reaction, no gene assigned.
- [GL0301] TG(16:3(7Z,10Z,13Z)_18:2(9Z,12Z)_18:3(9Z,12Z,15Z)) [plastoglobuli] -> FA 16:3(7Z,10Z,13Z) chain [chloroplast] + FA 18:2(9Z,12Z) chain [chloroplast] + FA 18:3(9Z,12Z,15Z) chain [chloroplast] + TG backbone [chloroplast]. SLIME reaction, no gene assigned.
- [GL0301] TG(16:3(7Z,10Z,13Z)_18:3(9Z,12Z,15Z)_18:3(9Z,12Z,15Z)) [plastoglobuli] -> FA 16:3(7Z,10Z,13Z) chain [chloroplast] + 2 FA 18:3(9Z,12Z,15Z) chain [chloroplast] + TG backbone [chloroplast]. SLIME reaction, no gene assigned.